# Sesquiterpenoid and triterpenoid biosynthesis - Synechocystis sp. PCC 6803 PCC-N
KEGG pathway sys00909
Organism: Synechocystis sp. PCC 6803 PCC-N (Prokaryotes > Bacteria > Cyanobacteriota > Synechocystis)
Genes are placed on KEGG's reference pathway by orthology. The organism may not use every step.
Class: Metabolism > Metabolism of terpenoids and polyketides

Reactions
trans,trans-Farnesyl diphosphate => Presqualene diphosphate. 2 trans,trans-Farnesyl diphosphate <=> Diphosphate + Presqualene diphosphate (R00702, EC 2.5.1.21). Catalysed by farnesyl-diphosphate farnesyltransferase: sll0513 (SYNPCCN_2855).
Presqualene diphosphate => Squalene. Presqualene diphosphate + NADPH + H+ <=> Diphosphate + Squalene + NADP+ (R02872, EC 2.5.1.21). Catalysed by farnesyl-diphosphate farnesyltransferase: sll0513.
Squalene <=> Diploptene (R07322, EC 5.4.99.17). Catalysed by squalene-hopene/tetraprenyl-beta-curcumene cyclase: shc (SYNPCCN_1401).
Squalene => Diplopterol. Squalene + H2O <=> Diplopterol (R07323, EC 4.2.1.129). Catalysed by squalene-hopene/tetraprenyl-beta-curcumene cyclase: shc.
